Riboflavin metabolism in Methanosalsum zhilinae (strain DSM 4017 / NBRC 107636 / OCM 62 / WeN5)
Subsystem of Path2Models BMID000000140750, a genome-scale metabolic model of Methanosalsum zhilinae (strain DSM 4017 / NBRC 107636 / OCM 62 / WeN5). It holds 14 reactions and 20 genes.
The model assigns no subsystems; reactions are grouped by the KEGG pathway of their KEGG reaction, so a group may be only a fragment of its pathway. Arrows are two-way because the pipeline did not curate directions.

1. CTP:riboflavin 5'-phosphotransferase (MNXR57281_i), EC 2.7.1.161
   H(+) + CDP + flavin mononucleotide <-> riboflavin + CTP(3-)  (intracellular)
   Genes: MZHIL_RS09880 or MetaCyc_GHPZ_2028_MONOMER

2. 6,7-Dimethyl-8-(1-D-ribityl)lumazine:6,7-dimethyl-8-(1-D-ribityl)lumazine 2,3-butanediyltransferase (MNXR4584_i), EC 2.5.1.9
   H(+) + riboflavin + 5-amino-6-(D-ribitylamino)uracil <-> H(+) + 2 6,7-dimethyl-8-(1-D-ribityl)lumazine  (intracellular)
   Genes: ribC or MetaCyc_GHPZ_923_MONOMER

3. 5-amino-6-(D-ribitylamino)uracil butanedionetransferase (MNXR55878_i), EC 2.5.1.78, 2.5.1.9
   H(+) + 6,7-dimethyl-8-(1-D-ribityl)lumazine + 2 H2O + phosphate <-> H(+) + 1-deoxy-L-glycero-tetrulose 4-phosphate + 5-amino-6-(D-ribitylamino)uracil  (intracellular)
   Genes: ribH or MetaCyc_GHPZ_924_MONOMER

4. R07280 (MNXR4352_i), EC 3.1.3.-
   5-amino-6-(D-ribitylamino)uracil + phosphate <-> 5-amino-6-(5-phospho-D-ribitylamino)uracil + H2O  (intracellular)

5. 5-amino-6-(5-phosphoribitylamino)uracil:NADP+ 1'-oxidoreductase (MNXR745_i), EC 1.1.1.193
   H(+) + 5-amino-6-(5-phospho-D-ribosylamino)uracil + NADPH <-> 5-amino-6-(5-phospho-D-ribitylamino)uracil + NADP(+)  (intracellular)
   Genes: MetaCyc_GHPZ_197_MONOMER

6. 2,5-diamino-6-(5-phospho-D-ribitylamino)pyrimidin-4(3H)-one:NADP+ 1'-oxidoreductase (MNXR1793_i), EC 1.1.1.302
   H(+) + NADPH + 2,5-diamino-4-hydroxy-6-(5-phosphonatoribosylamino)pyrimidine(3-) <-> 2,5-diamino-6-(1-D-ribitylamino)pyrimidin-4(3H)-one 5'-phosphate + NADP(+)  (intracellular)
   Genes: MZHIL_RS00975

7. 2,5-diamino-6-(5-phospho-D-ribitylamino)pyrimidin-4(3H)-one:NAD+ 1'-oxidoreductase (MNXR1792_i), EC 1.1.1.302
   H(+) + NADH(2-) + 2,5-diamino-4-hydroxy-6-(5-phosphonatoribosylamino)pyrimidine(3-) <-> 2,5-diamino-6-(1-D-ribitylamino)pyrimidin-4(3H)-one 5'-phosphate + NAD(+)  (intracellular)
   Genes: MZHIL_RS00975

8. FMNH2:NAD+ oxidoreductase (MNXR55427_i), EC 1.5.1.-, 1.5.1.29, 1.5.1.39, 1.5.1.41, 1.5.1.42
   2 H(+) + NADH(2-) + flavin mononucleotide <-> FMNH2 + NAD(+)  (intracellular)
   Genes: MetaCyc_GHPZ_381_MONOMER or MetaCyc_GHPZ_798_MONOMER

9. FMNH2:NADP+ oxidoreductase (MNXR55424_i), EC 1.5.1.-, 1.5.1.29, 1.5.1.38, 1.5.1.39
   2 H(+) + flavin mononucleotide + NADPH <-> FMNH2 + NADP(+)  (intracellular)
   Genes: MetaCyc_GHPZ_149_MONOMER or MetaCyc_GHPZ_639_MONOMER or MetaCyc_GHPZ_867_MONOMER or MetaCyc_GHPZ_1096_MONOMER or MetaCyc_GHPZ_1098_MONOMER or MetaCyc_GHPZ_1829_MONOMER

10. D-ribulose 5-phosphate formate-lyase (L-3,4-dihydroxybutan-2-one 4-phosphate-forming) (MNXR55201_i), EC 4.1.99.12
   H(+) + 1-deoxy-L-glycero-tetrulose 4-phosphate + formate <-> D-ribulose 5-phosphate(2-)  (intracellular)
   Genes: ribB or MetaCyc_GHPZ_2027_MONOMER

11. ATP:riboflavin 5'-phosphotransferase (MNXR55877_i), EC 2.7.1.26
   H(+) + flavin mononucleotide + ADP <-> riboflavin + ATP  (intracellular)
   Genes: MZHIL_RS09880

12. ATP:FMN adenylyltransferase (MNXR55426_i), EC 2.7.7.2
   H(+) + ATP + flavin mononucleotide <-> diphosphate(3-) + FAD  (intracellular)
   Genes: MZHIL_RS04530 or MetaCyc_GHPZ_926_MONOMER

13. GTP 8,9-hydrolase (phosphate-forming) (MNXR57056_i), EC 3.5.4.29
   3 H2O + GTP <-> 2 H(+) + 2-amino-5-formylamino-6-(1-D-ribosylamino)pyrimidin-4(3H)-one 5'-phosphate + 2 phosphate  (intracellular)

14. 2-amino-5-formylamino-6-(5-phospho-D-ribosylamino)pyrimidin-4(3H)-one amidohydrolase (MNXR57355_i), EC 3.5.1.102
   H2O + 2-amino-5-formylamino-6-(1-D-ribosylamino)pyrimidin-4(3H)-one 5'-phosphate <-> H(+) + formate + 2,5-diamino-4-hydroxy-6-(5-phosphonatoribosylamino)pyrimidine(3-)  (intracellular)

Genes: ribB, MetaCyc_GHPZ_2027_MONOMER, ribH, MetaCyc_GHPZ_924_MONOMER, ribC, MetaCyc_GHPZ_923_MONOMER, MZHIL_RS09880, MetaCyc_GHPZ_2028_MONOMER, MZHIL_RS00975, MZHIL_RS04530, MetaCyc_GHPZ_926_MONOMER, MetaCyc_GHPZ_381_MONOMER, MetaCyc_GHPZ_798_MONOMER, MetaCyc_GHPZ_197_MONOMER, MetaCyc_GHPZ_149_MONOMER, MetaCyc_GHPZ_639_MONOMER, MetaCyc_GHPZ_867_MONOMER, MetaCyc_GHPZ_1096_MONOMER, MetaCyc_GHPZ_1098_MONOMER, MetaCyc_GHPZ_1829_MONOMER